Butanoate metabolism in Fusobacterium gonidiaformans ATCC 25563
Subsystem of AGORA 1.03 Fusobacterium gonidiaformans ATCC 25563, a genome-scale metabolic model of Fusobacterium gonidiaformans ATCC 25563. It holds 16 reactions and 4 genes.

reaction | equation | compartment | EC | gene rule | PMID
2-hydroxyglutarate dehydrogenase | 2-Oxoglutarate + H+ + NADH ⇌ 2-hydroxyglutarate + NAD+ | cytosol | - | - | -
(E)-Glutaconate CoA-transferase (2-hydroxyglutarate) | 2-hydroxyglutarate + Acetyl-CoA + H+ ⇌ 2-hydroxyglutaryl-CoA + acetate | cytosol | - | - | -
2-hydroxyglutaryl-CoA dehydratase | 2-hydroxyglutaryl-CoA → Glutaconoyl-CoA + H2O | cytosol | - | - | -
Glutaconyl-CoA decarboxylase | Glutaconoyl-CoA [cytosol] + Sodium [cytosol] → crotonoyl-CoA(4-) [cytosol] + CO2 [cytosol] + Sodium [extracellular space] | several | - | - | -
acyl-CoA dehydrogenase (butanoyl-CoA) | crotonoyl-CoA(4-) + H+ + NADH → Butanoyl-CoA + NAD+ | cytosol | - | - | -
butyrate---acetoacetate CoA-transferase | acetoacetate + Butanoyl-CoA ⇌ Acetoacetyl-CoA + butyrate | cytosol | - | 469615.3.peg.513 and 469615.3.peg.514 | -
acetoacetyl-CoA reductase reversible | Acetoacetyl-CoA + H+ + NADPH → (S)-3-hydroxybutanoyl-CoA(4-) + NADP+ | cytosol | - | 469615.3.peg.1049 | -
Butanal:NAD+ oxidoreductase | Butanal + CoA + NAD+ ⇌ Butanoyl-CoA + H+ + NADH | cytosol | - | - | -
Butyryl-CoA:acetate CoA-transferase | acetate + Butanoyl-CoA → Acetyl-CoA + butyrate | cytosol | - | - | -
3-keto-5-aminohexanoate cleavage enzyme | 3-keto-5-aminohexanoate + Acetyl-CoA → L-3-Aminobutyryl-CoA + acetoacetate | cytosol | - | - | -
acetyl-CoA: 4-hydroxybutanoate CoA transferase | 4-Hydroxybutanoate + Acetyl-CoA ⇌ 4-Hydroxybutyryl-CoA + acetate | cytosol | - | 469615.3.peg.1588 | -
(E)-Glutaconate CoA-transferase (glutarate) | Acetyl-CoA + Glutarate ⇌ acetate + glutaryl-CoA(5-) | cytosol | - | - | -
Glutaryl-CoA dehydrogenase | FAD + glutaryl-CoA(5-) + H+ → FADH2 + Glutaconoyl-CoA | cytosol | - | - | -
glutaryl-CoA dehydrogenase | FAD + glutaryl-CoA(5-) + H+ → crotonoyl-CoA(4-) + CO2 + FADH2 | cytosol | - | - | -
Conversion of crotonoyl-CoA to butyryl-CoA by Bcd-Etf complex | crotonoyl-CoA(4-) + Oxidized ferredoxin + 2 H+ + 2 NADH ⇌ Butanoyl-CoA + Reduced ferredoxin + 2 NAD+ | cytosol | - | - | -
Ferredoxin:NAD oxidoreductase, generating a proton motive force | Reduced ferredoxin [cytosol] + NAD+ [cytosol] ⇌ Oxidized ferredoxin [cytosol] + H+ [extracellular space] + NADH [cytosol] | several | - | - | -

Genes: 469615.3.peg.1588, 469615.3.peg.513, 469615.3.peg.514, 469615.3.peg.1049